# beta-Lactam resistance - Enterobacter hormaechei subsp. hoffmannii ECR091
KEGG pathway eclc01501
Organism: Enterobacter hormaechei subsp. hoffmannii ECR091 (Prokaryotes > Bacteria > Enterobacteria > Enterobacter)
Projected from a reference pathway through KEGG orthologs, so not all of it need apply to this organism.
Class: Human Diseases > Drug resistance: antimicrobial

[Interactions and regulation (reference wiring, genes placed by orthology)]
* UDPMurNAc(oyl-L-Ala-D-gamma-Glu-L-Lys-D-Ala-D-Ala) inhibits ECR091_02155 [ampR].
* ECR091_07560 [ompF] activates beta-Lactam antibiotics.
* beta-Lactam antibiotics inhibits mrcA, ECR091_06070 [mrdA], ECR091_03615 [ftsI]/ECR091_12735 [ftsI] and the complex of ECR091_00470 [acrB]/ECR091_05170 [acrB] + ECR091_00475 [acrA]/ECR091_05175 [acrA]/ECR091_05570 [acrA] + ECR091_18585 [tolC] group (ECR091_18585 [tolC], ECR091_00465 [oprM], ECR091_10215 [oprM], ECR091_14500 [oprM]).
* beta-Lactam antibiotics indirectly activates ampG and oppB group (oppB, oppD, ECR091_07735 [oppA], ECR091_11420 [oppA], ECR091_11885 [oppA], ECR091_11875 [oppC], ECR091_11865 [oppF]).
* oppB group indirectly activates ECR091_08290 [nagZ].
* ampG indirectly activates ECR091_08290 [nagZ].
* ECR091_08290 [nagZ] indirectly inhibits ECR091_02155 [ampR].
* ECR091_14770 [ompC] activates beta-Lactam antibiotics.
* ECR091_02150 [blaACT_MIR] inhibits beta-Lactam antibiotics.
* ECR091_23505 [blaKPC] inhibits beta-Lactam antibiotics.

[Genes]
* ECR091_07560: porin [K09476]
* ECR091_14770: membrane protein [K09475]
* ampG (ECR091_04980): muropeptide transporter [K08218]
* ECR091_08290: beta-hexosaminidase [K01207; EC 3.2.1.52]
* ECR091_02155: LysR family transcriptional regulator [K17850]
* ECR091_07735: peptide ABC transporter substrate-binding protein [K15580]
* ECR091_11420: peptide ABC transporter substrate-binding protein [K15580]
* ECR091_11885: peptide ABC transporter substrate-binding protein [K15580]
* oppB (ECR091_11880): oligopeptide transporter permease [K15581]
* ECR091_11875: peptide ABC transporter permease [K15582]
* oppD (ECR091_11870): oligopeptide transporter ATP-binding component [K15583]
* ECR091_11865: peptide ABC transporter ATP-binding protein [K10823]
* ECR091_00475: acriflavine resistance protein E [K03585]
* ECR091_05175: multidrug transporter [K03585]
* ECR091_05570: RND transporter MFP subunit [K03585]
* ECR091_00470: multidrug transporter [K18138]
* ECR091_05170: multidrug transporter [K18138]
* ECR091_00465: multidrug transporter [K18139]
* ECR091_10215: transporter [K18139]
* ECR091_14500: multidrug resistance outer membrane protein MdtQ [K18139]
* ECR091_18585: membrane protein [K12340]
* mrcA (ECR091_20330): penicillin-binding protein 1A [K05366; EC 2.4.99.28, 3.4.16.4]
* ECR091_06070: penicillin-binding protein 2 [K05515; EC 3.4.16.4]
* ECR091_03615: cell division protein FtsI [K03587; EC 3.4.16.4]
* ECR091_12735: peptidoglycan synthase [K03587; EC 3.4.16.4]
* ECR091_23505: beta-lactamase [K18768; EC 3.5.2.6]
* ECR091_02150: beta-lactamase [K19215; EC 3.5.2.6]

[Modules complete in this genome]
* Carbapenem resistance (M00851)
